Primary bile acid biosynthesis in Alistipes putredinis (metagenomic species pangenome msp_0090)
Subsystem of Gut microbiome atlas model msp_0090, a genome-scale metabolic model of Alistipes putredinis (metagenomic species pangenome msp_0090). It holds 4 reactions.
The model file names no subsystems; reactions are grouped by the subsystem or pathway that their identifiers have in BiGG, VMH, KEGG or MetaCyc, so a group may be only a fragment of its pathway.

reaction | equation | compartment | EC | gene rule | PMID
Taurocholate amidohydrolase | H2O + Taurocholate <-> Taurine + Cholate | cytosol | 3.5.1.24 | - | -
chenodeoxycholoyltaurine amidohydrolase | H2O + Taurochenodeoxycholate <-> Taurine + Chenodiol | cytosol | 3.5.1.24, 3.5.1.74 | - | -
Glycochenodeoxycholate amidohydrolase | H2O + Glycochenodeoxycholate <-> Glycine + Chenodiol | cytosol | 3.5.1.24 | - | -
Glycocholate amidohydrolase | H2O + Glycocholate <-> Glycine + Cholate | cytosol | 3.5.1.24 | - | -